471189.9 (emmamglass/ProbioticsAndWomensHealth): Phenylalanine, tyrosine and tryptophan biosynthesis
Organism: Gordonibacter pamelaeae
13 reactions and 18 genes.
The model file names no subsystems; reactions are grouped by the subsystem or pathway that their identifiers have in BiGG, VMH, KEGG or MetaCyc, so a group may be only a fragment of its pathway.
Gene identifiers with a prefix, such as gpa:GPA_33770, appear to be sequence matches in KEGG and can belong to other species.

- Phosphoenolpyruvate + H2O + D-Erythrose4-phosphate => DAHP + Phosphate in the cytosol. Dahpsyn-Rxn.N (EC 2.5.1.54, 4.1.2.15), encoded by gpa:GPA_33770.
- DAHP => 5-Dehydroquinate + Phosphate in the cytosol. 3-Dehydroquinate-Synthase-Rxn.D (EC 4.2.3.4), encoded by ele:Elen_2548.
- 5-Dehydroquinate <=> H2O + 3-Dehydroshikimate in the cytosol. 3-DEHYDROQUINATE-DEHYDRATASE-RXN (EC 4.2.1.10), encoded by gpa:GPA_17300.
- Shikimate + NADP <=> 3-Dehydroshikimate + NADPH + H+ in the cytosol. Shikimate 5-Dehydrogenase (EC 1.1.1.25, 1.1.1.282), encoded by ptp:RCA23_c30470 or gpa:GPA_17220.
- Indoleglycerol phosphate <=> indol + Glyceraldehyde3-phosphate in the cytosol. (1S,2R)-1-C-(Indol-3-Yl)Glycerol 3-Phosphate D-Glyceraldehyde-3-Phosphate-Lyase (EC 4.1.2.8, 4.2.1.20), encoded by gpa:GPA_29360.
- L-Serine + indol => L-Tryptophan + H2O in the cytosol. L-Serine hydro-lyase (adding indoleglycerol-phosphate) (EC 4.2.1.122, 4.2.1.20), encoded by gpa:GPA_29360.
- Pretyrosine + H+ => H2O + CO2 + L-Phenylalanine in the cytosol. L-Arogenate hydro-lyase (decarboxylating) (EC 4.2.1.51, 4.2.1.91), encoded by bbay:A4V04_08065 or psea:WY02_02700 or ful:C4N20_13790 or psos:POS17_1504 or stre:GZL_02586 or ele:Elen_1274.
- ATP + Shikimate <=> ADP + H+ + 3-phosphoshikimate in the cytosol. ATP:shikimate 3-phosphotransferase (EC 2.7.1.71), encoded by ele:Elen_2549 or gpa:GPA_14070.
- 3-phosphoshikimate + Phosphoenolpyruvate => 5-O--1-Carboxyvinyl-3-phosphoshikimate + Phosphate in the cytosol. 3-Phosphoshikimate 1-Carboxyvinyltransferase (EC 2.5.1.19), encoded by ele:Elen_1332.
- 5-O--1-Carboxyvinyl-3-phosphoshikimate => Phosphate + Chorismate in the cytosol. Chorismate Synthase (EC 4.2.3.5), encoded by eyy:EGYY_04680.
- Chorismate => Prephenate in the cytosol. Chorismate Mutase (EC 5.4.99.5), encoded by eyy:EGYY_24650.
- Prephenate + NAD => NADH + CO2 + p-hydroxyphenylpyruvate in the cytosol. Prephenate Dehydrogenase (EC 1.3.1.12), encoded by ele:Elen_1331.
- H+ + Prephenate => H2O + CO2 + Phenylpyruvate in the cytosol. Prephenate Dehydratase (EC 4.2.1.51, 4.2.1.91), encoded by bbay:A4V04_08065 or psea:WY02_02700 or ful:C4N20_13790 or psos:POS17_1504 or stre:GZL_02586 or ele:Elen_1274.